A KEGG organism pathway
Organism: Aeromonas hydrophila subsp. hydrophila ATCC 7966 (Prokaryotes > Bacteria > other Gammaproteobacteria > Aeromonas)
Derived from the reference map by orthology, which does not show that the pathway is active here.

## Reactions
Phosphonoacetaldehyde => Acetaldehyde. Phosphonoacetaldehyde + H2O <=> Acetaldehyde + Orthophosphate (R00747, EC 3.11.1.1). Catalysed by phosphonoacetaldehyde hydrolase: phnX (AHA_1940).
2-Aminoethylphosphonate => Phosphonoacetaldehyde. 2-Aminoethylphosphonate + Pyruvate <=> Phosphonoacetaldehyde + L-Alanine (R04152, EC 2.6.1.37). Catalysed by 2-aminoethylphosphonate-pyruvate transaminase: phnW (AHA_1938).

Name of this pathway: Phosphonate and phosphinate metabolism - Aeromonas hydrophila subsp. hydrophila ATCC 7966
KEGG pathway aha00440
Class: Metabolism > Metabolism of other amino acids
